Cardiolipin Biosynthesis CL(i-14:0/17:0/19:0/i-19:0) (PW239188)

Organism: Homo sapiens
Category: Metabolic

Summary:
Cardiolipin (CL) is an important component of the inner mitochondrial membrane where it constitutes about 20% of the total lipid composition. It is essential for the optimal function of numerous enzymes that are involved in mitochondrial energy metabolism (Wikipedia). Cardiolipin biosynthesis occurs mainly in the mitochondria, but there also exists an alternative synthesis route for CDP-diacylglycerol that takes place in the endoplasmic reticulum. This second route may supplement this pathway. All membrane-localized enzymes are coloured dark green in the image. First, dihydroxyacetone phosphate (or glycerone phosphate) from glycolysis is used by the cytosolic enzyme glycerol-3-phosphate dehydrogenase [NAD(+)] to synthesize sn-glycerol 3-phosphate. Second, the mitochondrial outer membrane enzyme glycerol-3-phosphate acyltransferase esterifies an acyl-group to the sn-1 position of sn-glycerol 3-phosphate to form 1-acyl-sn-glycerol 3-phosphate (lysophosphatidic acid or LPA). Third, the enzyme 1-acyl-sn-glycerol-3-phosphate acyltransferase converts LPA into phosphatidic acid (PA or 1,2-diacyl-sn-glycerol 3-phosphate) by esterifying an acyl-group to the sn-2 position of the glycerol backbone. PA is then transferred to the inner mitochondrial membrane to continue cardiolipin synthesis. Fourth, magnesium-dependent phosphatidate cytidylyltransferase catalyzes the conversion of PA into CDP-diacylglycerol. Fifth, CDP-diacylglycerol--glycerol-3-phosphate 3-phosphatidyltransferase synthesizes phosphatidylglycerophosphate (PGP). Sixth, phosphatidylglycerophosphatase and protein-tyrosine phosphatase dephosphorylates PGP to form phosphatidylglycerol (PG). Last, cardiolipin synthase catalyzes the synthesis of cardiolipin by transferring a phosphatidyl group from a second CDP-diacylglycerol to PG. It requires a divalent metal cation cofactor.

Reactions among these elements:
1. Dihydroxyacetone phosphate + NADH => Glycerol 3-phosphate + NAD; catalyst: Glycerol-3-phosphate dehydrogenase [NAD(+)], cytoplasmic (GPD1)
2. Isotetradecanoyl-CoA + Glycerol 3-phosphate => Coenzyme A + LysoPA(i-14:0/0:0); catalyst: Glycerol-3-phosphate acyltransferase (GPAM)

Proteins:
Glycerol-3-phosphate dehydrogenase [NAD(+)], cytoplasmic (GPD1, P21695); 1-Acyl-sn-glycerol-3-phosphate acyltransferase epsilon (AGPAT5, Q9NUQ2); Phosphatidate cytidylyltransferase 2 (CDS2, O95674); CDP-diacylglycerol--glycerol-3-phosphate 3-phosphatidyltransferase, mitochondrial (PGS1, Q32NB8); Phosphatidylglycerophosphatase and protein-tyrosine phosphatase 1 (PTPMT1, Q8WUK0); Cardiolipin synthase (CRLS1, Q9UJA2); Glycerol-3-phosphate acyltransferase

Genes in the diagram:
GPAM

Metabolites:
Coenzyme A; Cytidine monophosphate; Cytidine triphosphate; Dihydroxyacetone phosphate; Glycerol 3-phosphate; Heptadecanoyl-CoA; Hydrogen Ion; Isotetradecanoyl-CoA; LysoPA(i-14:0/0:0); NAD; NADH; PG(16:0/16:0); Phosphate; Pyrophosphate; Water

References:
PMID 16678169, PMID 21173190, PMID 22409430, PMID 16460752